One subsystem of KBase model GCF_000022325.1, a genome-scale metabolic model of Caldicellulosiruptor bescii DSM 6725: 3 reactions and 3 genes.
The model file names no subsystems; reactions are grouped by the subsystem or pathway that their identifiers have in BiGG, VMH, KEGG or MetaCyc, so a group may be only a fragment of its pathway.

1. 6-Carboxyhexanoyl-CoA:L-alanine C-carboxyhexanoyltransferase (decarboxylating), EC 2.3.1.47
   L-Alanine + H+ + Pimeloyl-CoA -> CoA + CO2 + 8-Amino-7-oxononanoate  (cytosol)
   Genes: ATHE_RS11105
   KEGG R03210

2. S-Adenosyl-L-methionine:8-amino-7-oxononanoate aminotransferase, EC 2.6.1.62
   S-Adenosyl-L-methionine + 8-Amino-7-oxononanoate <-> 7-8-Diaminononanoate + S-Adenosyl-4-methylthio-2-oxobutanoate  (cytosol)
   Genes: bioA
   KEGG R03231

3. 7,8-Diaminononanoate:carbon-dioxide cyclo-ligase, EC 6.3.3.3
   ATP + CO2 + 7-8-Diaminononanoate -> ADP + Phosphate + 3 H+ + Dethiobiotin  (cytosol)
   Genes: bioD
   KEGG R03182

Genes: bioA, bioD, ATHE_RS11105

Subsystem: Biotin metabolism